A KEGG organism pathway
Organism: Tardiphaga sp. vice154 (Prokaryotes > Bacteria > Alphaproteobacteria > Tardiphaga)
Projected from a reference pathway through KEGG orthologs, so not all of it need apply to this organism.
Only part of this genome's gene assignments is listed here.

Reaction sequence 1 (genes listed for only part of it):
Step 1: D-Fructose 6-phosphate + D-Glyceraldehyde 3-phosphate <=> D-Erythrose 4-phosphate + D-Xylulose 5-phosphate (R01067, EC 2.2.1.1). Catalysed by transketolase: tkt (FIU28_21445).
Step 2: D-Erythrose 4-phosphate + D-Fructose 6-phosphate <=> Sedoheptulose 7-phosphate + D-Glyceraldehyde 3-phosphate. Reaction R08575.
Step 3: Sedoheptulose 7-phosphate + D-Glyceraldehyde 3-phosphate <=> D-Ribose 5-phosphate + D-Xylulose 5-phosphate (R01641, EC 2.2.1.1). Catalysed by transketolase: tkt.
Step 4: D-Xylulose 5-phosphate <=> D-Ribulose 5-phosphate. Reaction R01529.
Step 5: D-Ribulose 5-phosphate <=> D-Ribose 5-phosphate. D-Ribose 5-phosphate <=> D-Ribulose 5-phosphate (R01056, EC 5.3.1.6). Catalysed by ribose 5-phosphate isomerase A: rpiA (FIU28_11500).

Reaction sequence 2 (genes listed for only part of it):
Step 1: Sulfate <=> Adenylyl sulfate. ATP + Sulfate <=> Diphosphate + Adenylyl sulfate (R00529, EC 2.7.7.4). Catalysed by bifunctional enzyme CysN/CysC: cysC (FIU28_14210).
Step 2: Adenylyl sulfate <=> 3'-Phosphoadenylyl sulfate. ATP + Adenylyl sulfate <=> ADP + 3'-Phosphoadenylyl sulfate (R00509, EC 2.7.1.25). Catalysed by bifunctional enzyme CysN/CysC: cysC.
Step 3: 3'-Phosphoadenylyl sulfate <=> Sulfite. Reaction R02021.
Step 4: Sulfite <=> Hydrogen sulfide. Reaction R00858 or R00859.

Reaction sequence 3 (genes listed for only part of it):
Step 1: CO2 + D-Ribulose 1,5-bisphosphate <=> 3-Phospho-D-glycerate. Reaction R00024.
Step 2: 3-Phospho-D-glycerate <=> 3-Phospho-D-glyceroyl phosphate. Reaction R01512.
Step 3: 3-Phospho-D-glyceroyl phosphate <=> D-Glyceraldehyde 3-phosphate. D-Glyceraldehyde 3-phosphate + Orthophosphate + NAD+ <=> 3-Phospho-D-glyceroyl phosphate + NADH + H+ (R01061, EC 1.2.1.12). Catalysed by glyceraldehyde 3-phosphate dehydrogenase (phosphorylating): gap (FIU28_21450).
Step 4: D-Glyceraldehyde 3-phosphate <=> Glycerone phosphate. Reaction R01015.
Step 5: D-Glyceraldehyde 3-phosphate + Glycerone phosphate <=> D-Fructose 1,6-bisphosphate. D-Fructose 1,6-bisphosphate <=> Glycerone phosphate + D-Glyceraldehyde 3-phosphate (R01068, EC 4.1.2.13). Catalysed by fructose-bisphosphate aldolase, class I: FIU28_21480.
Step 6: D-Fructose 1,6-bisphosphate <=> D-Fructose 6-phosphate. D-Fructose 1,6-bisphosphate + H2O <=> D-Fructose 6-phosphate + Orthophosphate (R00762, EC 3.1.3.11). Catalysed by fructose-1,6-bisphosphatase II / sedoheptulose-1,7-bisphosphatase: glpX (FIU28_13940).
Step 7: D-Fructose 6-phosphate + D-Glyceraldehyde 3-phosphate <=> D-Erythrose 4-phosphate + D-Xylulose 5-phosphate. Reaction R01067 (tkt), as in step 1 of reaction sequence 1.
Step 8: D-Erythrose 4-phosphate + Glycerone phosphate <=> Sedoheptulose 1,7-bisphosphate. Sedoheptulose 1,7-bisphosphate <=> Glycerone phosphate + D-Erythrose 4-phosphate (R01829, EC 4.1.2.13). Catalysed by fructose-bisphosphate aldolase, class I: FIU28_21480.
Step 9: From the product of step 7: D-Erythrose 4-phosphate + D-Fructose 6-phosphate <=> Sedoheptulose 7-phosphate + D-Glyceraldehyde 3-phosphate. Reaction R08575.
Step 10: From the product of step 8: Sedoheptulose 1,7-bisphosphate <=> Sedoheptulose 7-phosphate. Sedoheptulose 1,7-bisphosphate + H2O <=> Sedoheptulose 7-phosphate + Orthophosphate (R01845, EC 3.1.3.11, 3.1.3.37). Catalysed by fructose-1,6-bisphosphatase II / sedoheptulose-1,7-bisphosphatase: glpX.
Step 11: Sedoheptulose 7-phosphate + D-Glyceraldehyde 3-phosphate <=> D-Ribose 5-phosphate + D-Xylulose 5-phosphate. Reaction R01641 (tkt), as in step 3 of reaction sequence 1.
Step 12: D-Ribose 5-phosphate <=> D-Ribulose 5-phosphate. Reaction R01056 (rpiA), as in step 5 of reaction sequence 1.
Step 13: From the product of step 11: D-Xylulose 5-phosphate <=> D-Ribulose 5-phosphate. Reaction R01529.
Step 14: D-Ribulose 5-phosphate <=> D-Ribulose 1,5-bisphosphate. Reaction R01523.

Reaction sequence 4 (genes listed for only part of it):
Step 1: beta-D-Glucose 6-phosphate <=> D-Glucono-1,5-lactone 6-phosphate. Reaction R02736 or R10907.
Step 2: D-Glucono-1,5-lactone 6-phosphate <=> 6-Phospho-D-gluconate. D-Glucono-1,5-lactone 6-phosphate + H2O <=> 6-Phospho-D-gluconate (R02035, EC 3.1.1.31). Catalysed by 6-phosphogluconolactonase: pgl (FIU28_08715).
Step 3: 6-Phospho-D-gluconate <=> D-Ribulose 5-phosphate. 6-Phospho-D-gluconate + NADP+ <=> D-Ribulose 5-phosphate + CO2 + NADPH + H+ (R01528, EC 1.1.1.44). Catalysed by 6-phosphogluconate dehydrogenase: gnd (FIU28_08725). Alternatively: 6-Phospho-D-gluconate + NAD+ <=> D-Ribulose 5-phosphate + CO2 + NADH + H+ (R10221, EC 1.1.1.343). Catalysed by 6-phosphogluconate dehydrogenase: gnd.
Step 4: D-Ribulose 5-phosphate <=> D-Xylulose 5-phosphate. Reaction R01529.
Step 5: From the product of step 3: D-Ribulose 5-phosphate <=> D-Ribose 5-phosphate. Reaction R01056 (rpiA), as in step 5 of reaction sequence 1.
Step 6: D-Ribose 5-phosphate + D-Xylulose 5-phosphate <=> Sedoheptulose 7-phosphate + D-Glyceraldehyde 3-phosphate. Reaction R01641 (tkt), as in step 3 of reaction sequence 1.
Step 7: Sedoheptulose 7-phosphate + D-Glyceraldehyde 3-phosphate <=> D-Erythrose 4-phosphate + D-Fructose 6-phosphate. Reaction R08575.
Step 8: D-Erythrose 4-phosphate + D-Xylulose 5-phosphate <=> D-Fructose 6-phosphate + D-Glyceraldehyde 3-phosphate. Reaction R01067 (tkt), as in step 1 of reaction sequence 1.
Step 9: D-Fructose 6-phosphate <=> alpha-D-Glucose 6-phosphate. Reaction R13199.
Step 10: alpha-D-Glucose 6-phosphate <=> beta-D-Glucose 6-phosphate. Reaction R02739.

Further reactions:
  Acetyl-CoA <=> Malonyl-CoA. ATP + Acetyl-CoA + HCO3- <=> ADP + Orthophosphate + Malonyl-CoA (R00742, EC 6.4.1.2). Catalysed by acetyl-CoA carboxylase, biotin carboxylase subunit: accC (FIU28_13595); acetyl-CoA carboxylase biotin carboxyl carrier protein: accB (FIU28_13600).
  Propanoyl-CoA <=> (S)-Methylmalonyl-CoA. ATP + Propanoyl-CoA + HCO3- <=> ADP + Orthophosphate + (S)-Methylmalonyl-CoA (R01859, EC 6.4.1.3). Catalysed by propionyl-CoA carboxylase beta subunit: FIU28_16190.
  (S)-Methylmalonyl-CoA <=> (R)-Methylmalonyl-CoA. (R)-Methylmalonyl-CoA <=> (S)-Methylmalonyl-CoA (R02765, EC 5.1.99.1). Catalysed by methylmalonyl-CoA/ethylmalonyl-CoA epimerase: mce (FIU28_12610).
  Succinate <=> Fumarate. Quinone + Succinate <=> Hydroquinone + Fumarate (R02164, EC 1.3.5.1). Catalysed by succinate dehydrogenase cytochrome b subunit: sdhC (FIU28_02225); succinate dehydrogenase membrane anchor subunit: sdhD (FIU28_02230); succinate dehydrogenase flavoprotein subunit: frdA (FIU28_11175); succinate dehydrogenase iron-sulfur subunit: FIU28_11180; succinate dehydrogenase subunit D: frdD (FIU28_11190).
  Fumarate <=> (S)-Malate. (S)-Malate <=> Fumarate + H2O (R01082, EC 4.2.1.2). Catalysed by fumarate hydratase, class II: fumC (FIU28_09540).
  Acetoacetyl-CoA <=> Acetyl-CoA. 2 Acetyl-CoA <=> CoA + Acetoacetyl-CoA (R00238, EC 2.3.1.9). Catalysed by acetyl-CoA C-acetyltransferase: FIU28_20605, FIU28_23445.
  Oxaloacetate <=> (S)-Malate. (S)-Malate + NAD+ <=> Oxaloacetate + NADH + H+ (R00342, EC 1.1.1.37). Catalysed by malate dehydrogenase: mdh (FIU28_01910).
  Succinate <=> Succinyl-CoA. ATP + Succinate + CoA <=> ADP + Orthophosphate + Succinyl-CoA (R00405, EC 6.2.1.5). Catalysed by succinyl-CoA synthetase alpha subunit: sucD (FIU28_01900); succinyl-CoA synthetase beta subunit: sucC (FIU28_01905).
  Isocitrate <=> cis-Aconitate. Isocitrate <=> cis-Aconitate + H2O (R01900, EC 4.2.1.3). Catalysed by aconitate hydratase A / 2-methylisocitrate dehydratase: acnA (FIU28_01960).
  cis-Aconitate <=> Citrate. Citrate <=> cis-Aconitate + H2O (R01325, EC 4.2.1.3). Catalysed by aconitate hydratase A / 2-methylisocitrate dehydratase: acnA.
  (2S)-Ethylmalonyl-CoA <=> (2R)-Ethylmalonyl-CoA (R09979, EC 5.1.99.1). Catalysed by methylmalonyl-CoA/ethylmalonyl-CoA epimerase: mce.
  Oxaloacetate + Acetyl-CoA <=> Citrate. Citrate + CoA <=> Acetyl-CoA + H2O + Oxaloacetate (R00351, EC 2.3.3.1). Catalysed by citrate synthase: gltA (FIU28_12730).
  2-Oxoglutarate <=> L-Glutamate. L-Glutamate + NADP+ + H2O <=> 2-Oxoglutarate + Ammonia + NADPH + H+ (R00248, EC 1.4.1.13). Catalysed by glutamate synthase (NADPH) large chain: gltB (FIU28_04340).
  5-Aminopentanoate <=> 5-Oxopentanoate. 5-Aminopentanoate + 2-Oxoglutarate <=> 5-Oxopentanoate + L-Glutamate (R02274, EC 2.6.1.48). Catalysed by 4-aminobutyrate aminotransferase / (S)-3-amino-2-methylpropionate transaminase / 5-aminovalerate transaminase: gabT (FIU28_05425).
  Glycine <=> L-Serine. 5,10-Methylenetetrahydrofolate + Glycine + H2O <=> Tetrahydrofolate + L-Serine (R00945, EC 2.1.2.1). Catalysed by glycine hydroxymethyltransferase: FIU28_12945.
  L-Serine <=> Hydroxypyruvate. L-Serine + Glyoxylate <=> Hydroxypyruvate + Glycine (R00588, EC 2.6.1.45). Catalysed by alanine-glyoxylate transaminase / serine-glyoxylate transaminase / serine-pyruvate transaminase: FIU28_02840.
  trans-Cinnamate <=> cis-3-(3-Carboxyethenyl)-3,5-cyclohexadiene-1,2-diol. trans-Cinnamate + Oxygen + NADH + H+ <=> cis-3-(3-Carboxyethenyl)-3,5-cyclohexadiene-1,2-diol + NAD+ (R06783, EC 1.14.12.19). Catalysed by 3-phenylpropionate/trans-cinnamate dioxygenase ferredoxin reductase component: FIU28_07925; 3-phenylpropionate/trans-cinnamate dioxygenase ferredoxin component: FIU28_05790.
  (3S)-3-Hydroxyadipyl-CoA <=> 3-Oxoadipyl-CoA. (3S)-3-Hydroxyadipyl-CoA + NAD+ <=> 3-Oxoadipyl-CoA + NADH + H+ (R06941, EC 1.1.1.157). Catalysed by 3-hydroxybutyryl-CoA dehydrogenase: FIU28_03620.
  3-Oxoadipyl-CoA <=> Succinyl-CoA. Succinyl-CoA + Acetyl-CoA <=> CoA + 3-Oxoadipyl-CoA (R00829, EC 2.3.1.174). Catalysed by 3-oxoadipyl-CoA thiolase: pcaF (FIU28_24620).
  6-Hydroxypseudooxynicotine <=> 2,6-Dihydroxypseudooxynicotine. 6-Hydroxypseudooxynicotine + Acceptor + H2O <=> 2,6-Dihydroxypseudooxynicotine + Reduced acceptor (R07514, EC 1.5.99.14). Catalysed by 6-hydroxypseudooxynicotine dehydrogenase subunit gamma: FIU28_11355.
  10-Formyltetrahydrofolate <=> 5,10-Methenyltetrahydrofolate. 5,10-Methenyltetrahydrofolate + H2O <=> 10-Formyltetrahydrofolate + H+ (R01655, EC 3.5.4.9). Catalysed by methylenetetrahydrofolate dehydrogenase (NADP+) / methenyltetrahydrofolate cyclohydrolase: folD (FIU28_02420).
  5,10-Methenyltetrahydrofolate <=> 5,10-Methylenetetrahydrofolate. 5,10-Methylenetetrahydrofolate + NADP+ <=> 5,10-Methenyltetrahydrofolate + NADPH (R01220, EC 1.5.1.5). Catalysed by methylenetetrahydrofolate dehydrogenase (NADP+) / methenyltetrahydrofolate cyclohydrolase: folD.
  5,10-Methylenetetrahydrofolate <=> 5-Methyltetrahydrofolate. 5-Methyltetrahydrofolate + NAD+ <=> 5,10-Methylenetetrahydrofolate + NADH + H+ (R07168, EC 1.5.1.54). Catalysed by methylenetetrahydrofolate reductase (NADH): metF (FIU28_21965).
  (2R)-3-Sulfolactate <=> 3-Sulfopyruvate. (2R)-3-Sulfolactate + NAD+ <=> 3-Sulfopyruvate + NADH + H+ (R07136, EC 1.1.1.37). Catalysed by malate dehydrogenase: mdh.
  2-Oxo-2,3-dihydrofuran-5-acetate <=> 3-Oxoadipate. 2-Oxo-2,3-dihydrofuran-5-acetate + H2O <=> 3-Oxoadipate (R02991, EC 3.1.1.24). Catalysed by 3-oxoadipate enol-lactonase: pcaD (FIU28_18025).
  Nitrite <=> Nitrate. Nitrite + Acceptor + H2O <=> Nitrate + Reduced acceptor (R00798, EC 1.7.99.-). Catalysed by nitrate reductase (cytochrome): napA (FIU28_21190).
  Thiosulfate <=> Sulfate. Thiosulfate + 5 H2O + 8 Ferricytochrome c <=> 2 Sulfate + 8 Ferrocytochrome c + 10 H+ (R10151). Catalysed by L-cysteine S-thiosulfotransferase: soxA (FIU28_14040), soxA (FIU28_19370); L-cysteine S-thiosulfotransferase: soxX (FIU28_14035), soxX (FIU28_19385); S-sulfosulfanyl-L-cysteine sulfohydrolase: soxB (FIU28_14055); sulfane dehydrogenase subunit SoxC: soxC (FIU28_14060); sulfur-oxidizing protein SoxY: FIU28_07835; sulfur-oxidizing protein SoxZ: soxZ (FIU28_14050), soxZ (FIU28_19375).
  (Z)-But-2-ene-1,2,3-tricarboxylate <=> (2S,3R)-3-Hydroxybutane-1,2,3-tricarboxylate. (2S,3R)-3-Hydroxybutane-1,2,3-tricarboxylate <=> (Z)-But-2-ene-1,2,3-tricarboxylate + H2O (R04425, EC 4.2.1.99). Catalysed by aconitate hydratase A / 2-methylisocitrate dehydratase: acnA.
  Nitrous oxide <=> Nitrogen. Nitrogen + 2 Ferricytochrome c + H2O <=> Nitrous oxide + 2 Ferrocytochrome c + 2 H+ (R02804, EC 1.7.2.4). Catalysed by nitrous-oxide reductase: nosZ (FIU28_07545).
  Acetaldehyde <=> Acetate. Acetaldehyde + NAD+ + H2O <=> Acetate + NADH + H+ (R00710, EC 1.2.1.3). Catalysed by aldehyde dehydrogenase (NAD+): FIU28_18135.
  Glycolate <=> Glyoxylate. Glycolate + Oxygen <=> Glyoxylate + Hydrogen peroxide (R00475, EC 1.1.3.15). Catalysed by glycolate dehydrogenase iron-sulfur subunit: glcF (FIU28_21145).
  Glycolate <=> Glyoxylate. Glycolate + Acceptor <=> Glyoxylate + Reduced acceptor (R00476, EC 1.1.99.14). Catalysed by glycolate dehydrogenase iron-sulfur subunit: glcF.
  Fumarate + Acetoacetate <=> 4-Fumarylacetoacetate. Acetoacetate + Fumarate <=> 4-Fumarylacetoacetate + H2O (R01364, EC 3.7.1.2). Catalysed by fumarylacetoacetase: fahA (FIU28_14145).
  Pyruvate <=> Phosphoenolpyruvate. ATP + Pyruvate <=> ADP + Phosphoenolpyruvate (R00200, EC 2.7.1.40). Catalysed by pyruvate kinase: pyk (FIU28_08220).
  3-Phosphonopyruvate <=> Phosphonoacetaldehyde. 3-Phosphonopyruvate <=> Phosphonoacetaldehyde + CO2 (R04053, EC 4.1.1.82). Catalysed by phosphonopyruvate decarboxylase: aepY (FIU28_02595).
  Pyruvate <=> Acetyl-CoA. Pyruvate + CoA + NAD+ <=> Acetyl-CoA + CO2 + NADH + H+ (R00209, EC 1.2.1.104). Catalysed by pyruvate dehydrogenase E1 component subunit alpha: pdhA (FIU28_12915).
  (S)-3-Hydroxybutanoyl-CoA <=> Acetoacetyl-CoA. (S)-3-Hydroxybutanoyl-CoA + NADP+ <=> Acetoacetyl-CoA + NADPH + H+ (R01976, EC 1.1.1.157). Catalysed by 3-hydroxybutyryl-CoA dehydrogenase: FIU28_03620.
  L-Glutamate <=> L-Glutamine. 2 L-Glutamate + NADP+ <=> L-Glutamine + 2-Oxoglutarate + NADPH + H+ (R00114, EC 1.4.1.13). Catalysed by glutamate synthase (NADPH) large chain: gltB.
  2-Oxoglutarate <=> Succinyl-CoA. 2-Oxoglutarate + CoA + NAD+ <=> Succinyl-CoA + CO2 + NADH + H+ (R08549, EC 1.2.1.105). Catalysed by 2-oxoglutarate dehydrogenase E2 component (dihydrolipoamide succinyltransferase): odhB (FIU28_01865).
  4-Aminobutanoate <=> Succinate semialdehyde. 4-Aminobutanoate + 2-Oxoglutarate <=> Succinate semialdehyde + L-Glutamate (R01648, EC 2.6.1.19). Catalysed by 4-aminobutyrate aminotransferase / (S)-3-amino-2-methylpropionate transaminase / 5-aminovalerate transaminase: gabT.
  5-Aminolevulinate <=> Porphobilinogen. 2 5-Aminolevulinate <=> Porphobilinogen + 2 H2O (R00036, EC 4.2.1.24). Catalysed by porphobilinogen synthase: hemB (FIU28_15485).
  Porphobilinogen <=> Hydroxymethylbilane. 4 Porphobilinogen + H2O <=> Hydroxymethylbilane + 4 Ammonia (R00084, EC 2.5.1.61). Catalysed by hydroxymethylbilane synthase: hemC (FIU28_04480).
  Uroporphyrinogen III <=> Precorrin 2. 2 S-Adenosyl-L-methionine + Uroporphyrinogen III <=> 2 S-Adenosyl-L-homocysteine + Precorrin 2 (R03194, EC 2.1.1.107). Catalysed by uroporphyrin-III C-methyltransferase / precorrin-2 dehydrogenase / sirohydrochlorin ferrochelatase: cobA (FIU28_21655).
  Precorrin 2 <=> Sirohydrochlorin. Precorrin 2 + NAD+ <=> Sirohydrochlorin + NADH + H+ (R03947, EC 1.3.1.76). Catalysed by uroporphyrin-III C-methyltransferase / precorrin-2 dehydrogenase / sirohydrochlorin ferrochelatase: cobA.
  3-Phospho-D-glycerate <=> 3-Phosphonooxypyruvate. 3-Phospho-D-glycerate + NAD+ <=> 3-Phosphonooxypyruvate + NADH + H+ (R01513, EC 1.1.1.95). Catalysed by D-3-phosphoglycerate dehydrogenase / 2-oxoglutarate reductase: FIU28_14315.
  L-Serine <=> O-Acetyl-L-serine. L-Serine + Acetyl-CoA <=> O-Acetyl-L-serine + CoA (R00586, EC 2.3.1.30). Catalysed by serine O-acetyltransferase: cysE (FIU28_17725).
  L-Serine <=> 5,10-Methylenetetrahydromethanopterin. L-Serine + 5,6,7,8-Tetrahydromethanopterin <=> 5,10-Methylenetetrahydromethanopterin + Glycine + H2O (R09099, EC 2.1.2.1). Catalysed by glycine hydroxymethyltransferase: FIU28_12945.
  Homogentisate <=> 4-Maleylacetoacetate. Homogentisate + Oxygen <=> 4-Maleylacetoacetate (R02519, EC 1.13.11.5). Catalysed by homogentisate 1,2-dioxygenase: FIU28_00080.
  4-Maleylacetoacetate <=> 4-Fumarylacetoacetate (R03181, EC 5.2.1.2). Catalysed by maleylacetoacetate isomerase: maiA (FIU28_02395), maiA (FIU28_14140).
  3,4-Dihydroxybenzoate <=> 3-Carboxy-cis,cis-muconate. 3,4-Dihydroxybenzoate + Oxygen <=> 3-Carboxy-cis,cis-muconate (R01631, EC 1.13.11.3). Catalysed by protocatechuate 3,4-dioxygenase, alpha subunit: pcaG (FIU28_24610); protocatechuate 3,4-dioxygenase, beta subunit: pcaH (FIU28_24615).
  4-Hydroxybenzoate <=> 3,4-Dihydroxybenzoate. 4-Hydroxybenzoate + Oxygen + NADPH + H+ <=> 3,4-Dihydroxybenzoate + NADP+ + H2O (R01298, EC 1.14.13.2). Catalysed by p-hydroxybenzoate 3-monooxygenase: pobA (FIU28_22135).
  Formaldehyde <=> S-(Hydroxymethyl)glutathione. Glutathione + Formaldehyde <=> S-(Hydroxymethyl)glutathione (R06982, EC 4.4.1.22). Catalysed by S-(hydroxymethyl)glutathione synthase: gfa (FIU28_07875).
  S-Formylglutathione <=> Formate. S-Formylglutathione + H2O <=> Formate + Glutathione (R00527, EC 3.1.2.12). Catalysed by S-formylglutathione hydrolase: fghA (FIU28_07880).
  L-Aspartate 4-semialdehyde <=> (2S,4S)-4-Hydroxy-2,3,4,5-tetrahydrodipicolinate. L-Aspartate 4-semialdehyde + Pyruvate <=> (2S,4S)-4-Hydroxy-2,3,4,5-tetrahydrodipicolinate + H2O (R10147, EC 4.3.3.7). Catalysed by 4-hydroxy-tetrahydrodipicolinate synthase: FIU28_17250.
  Pimeloyl-CoA <=> 6-Carboxyhex-2-enoyl-CoA. Pimeloyl-CoA + NAD+ <=> 6-Carboxyhex-2-enoyl-CoA + NADH + H+ (R05311, EC 1.3.1.62). Catalysed by pimeloyl-CoA dehydrogenase large subunit: pimC (FIU28_22000); pimeloyl-CoA dehydrogenase small subunit: pimD (FIU28_21995).
  Xanthine <=> Urate. Xanthine + NAD+ + H2O <=> Urate + NADH + H+ (R02103, EC 1.17.1.4). Catalysed by xanthine dehydrogenase YagT iron-sulfur-binding subunit: paoA (FIU28_01015).
  Urate <=> 5-Hydroxyisourate. Urate + Oxygen + H2O <=> 5-Hydroxyisourate + Hydrogen peroxide (R02106, EC 1.7.3.3). Catalysed by urate oxidase: pucL (FIU28_18610).
  (S)-Allantoin <=> Allantoate. (S)-Allantoin + H2O <=> Allantoate (R02425, EC 3.5.2.5). Catalysed by allantoinase: puuE (FIU28_18625).
  Urea <=> HCO3- + Ammonia. Urea + 2 H2O <=> HCO3- + 2 Ammonia (R13420, EC 3.5.1.5). Catalysed by urease subunit alpha: ureC (FIU28_21755).
  Ammonia <=> L-Glutamine. ATP + L-Glutamate + Ammonia <=> ADP + Orthophosphate + L-Glutamine (R00253, EC 6.3.1.2). Catalysed by glutamine synthetase: FIU28_13900.
  1,3,7-Trimethyluric acid <=> 3,6,8-Trimethylallantoin. 1,3,7-Trimethyluric acid + Oxygen + 2 H2O <=> 3,6,8-Trimethylallantoin + CO2 + Hydrogen peroxide (R07981, EC 1.7.3.3). Catalysed by urate oxidase: pucL.
  Acrylic acid <=> Acrylamide. Acrylic acid + Ammonia <=> Acrylamide + H2O (R05551, EC 3.5.1.4). Catalysed by amidase: FIU28_06740.
  Acrylamide <=> Acrylonitrile. Acrylamide <=> Acrylonitrile + H2O (R05379, EC 4.2.1.84). Catalysed by nitrile hydratase subunit alpha: nthA (FIU28_19220); nitrile hydratase subunit beta: nthB (FIU28_19215).
  3'-Phosphoadenylyl sulfate <=> Adenylyl sulfate. 3'-Phosphoadenylyl sulfate + H2O <=> Adenylyl sulfate + Orthophosphate (R00508, EC 3.1.3.7). Catalysed by 3'(2'), 5'-bisphosphate nucleotidase: cysQ (FIU28_08245).
  Parapyruvate <=> Pyruvate. Parapyruvate <=> 2 Pyruvate (R00008, EC 4.1.3.17). Catalysed by 4-hydroxy-4-methyl-2-oxoglutarate aldolase: ligK (FIU28_11765).
  4-Carboxy-4-hydroxy-2-oxoadipate <=> Pyruvate + Oxaloacetate. 4-Carboxy-4-hydroxy-2-oxoadipate <=> Oxaloacetate + Pyruvate (R00350, EC 4.1.3.17). Catalysed by 4-hydroxy-4-methyl-2-oxoglutarate aldolase: ligK.
  O-Phospho-L-serine <=> L-Serine. O-Phospho-L-serine + H2O <=> L-Serine + Orthophosphate (R00582, EC 3.1.3.3). Catalysed by phosphoserine phosphatase: serB (FIU28_20045).
  D-Fructose 1-phosphate <=> Glycerone phosphate. D-Fructose 1-phosphate <=> Glycerone phosphate + D-Glyceraldehyde (R02568, EC 4.1.2.13). Catalysed by fructose-bisphosphate aldolase, class I: FIU28_21480.
  beta-D-Glucose <=> beta-D-Glucose 6-phosphate. ATP + beta-D-Glucose <=> ADP + beta-D-Glucose 6-phosphate (R01600, EC 2.7.1.2). Catalysed by glucokinase: glk (FIU28_00505).
  alpha-D-Glucose <=> alpha-D-Glucose 6-phosphate. ATP + alpha-D-Glucose <=> ADP + alpha-D-Glucose 6-phosphate (R01786, EC 2.7.1.2). Catalysed by glucokinase: glk.
  Pyridoxamine <=> Pyridoxal. Pyridoxamine + H2O + Oxygen <=> Pyridoxal + Ammonia + Hydrogen peroxide (R01710, EC 1.4.3.5). Catalysed by pyridoxamine 5'-phosphate oxidase: pdxH (FIU28_23035).
  Pyridoxine <=> Pyridoxal. Pyridoxine + Oxygen <=> Pyridoxal + Hydrogen peroxide (R01711, EC 1.4.3.5). Catalysed by pyridoxamine 5'-phosphate oxidase: pdxH.
  L-Homoserine <=> O-Succinyl-L-homoserine. Succinyl-CoA + L-Homoserine <=> CoA + O-Succinyl-L-homoserine (R01777, EC 2.3.1.46). Catalysed by homoserine O-acetyltransferase/O-succinyltransferase: FIU28_03975.
  N-Succinyl-LL-2,6-diaminoheptanedioate <=> LL-2,6-Diaminoheptanedioate. N-Succinyl-LL-2,6-diaminoheptanedioate + H2O <=> Succinate + LL-2,6-Diaminoheptanedioate (R02734, EC 3.5.1.18). Catalysed by succinyl-diaminopimelate desuccinylase: dapE (FIU28_23770).
  LL-2,6-Diaminoheptanedioate <=> meso-2,6-Diaminoheptanedioate (R02735, EC 5.1.1.7). Catalysed by diaminopimelate epimerase: FIU28_02015.
  meso-2,6-Diaminoheptanedioate <=> L-Lysine. meso-2,6-Diaminoheptanedioate <=> L-Lysine + CO2 (R00451, EC 4.1.1.20). Catalysed by diaminopimelate decarboxylase: lysA (FIU28_03910).
  2-Pyrone-4,6-dicarboxylate <=> (1E)-4-Oxobut-1-ene-1,2,4-tricarboxylate. 2-Pyrone-4,6-dicarboxylate + H2O <=> (1E)-4-Oxobut-1-ene-1,2,4-tricarboxylate (R04277, EC 3.1.1.57). Catalysed by 2-pyrone-4,6-dicarboxylate lactonase: FIU28_11755.
  2,3,4,5-Tetrahydrodipicolinate <=> N-Succinyl-2-L-amino-6-oxoheptanedioate. Succinyl-CoA + 2,3,4,5-Tetrahydrodipicolinate + H2O <=> CoA + N-Succinyl-2-L-amino-6-oxoheptanedioate (R04365, EC 2.3.1.117). Catalysed by 2,3,4,5-tetrahydropyridine-2,6-dicarboxylate N-succinyltransferase: dapD (FIU28_23765).
  Chloroacetaldehyde <=> Chloroacetic acid. Chloroacetaldehyde + NAD+ + H2O <=> Chloroacetic acid + NADH + H+ (R05286, EC 1.2.1.3). Catalysed by aldehyde dehydrogenase (NAD+): FIU28_18135.
  trans-3-Chloroallyl aldehyde <=> trans-3-Chloroacrylic acid. trans-3-Chloroallyl aldehyde + H2O <=> trans-3-Chloroacrylic acid + 2 H+ (R05237, EC 1.2.1.3). Catalysed by aldehyde dehydrogenase (NAD+): FIU28_18135.
  cis-3-Chloroallyl aldehyde <=> cis-3-Chloroacrylic acid. cis-3-Chloroallyl aldehyde + H2O <=> cis-3-Chloroacrylic acid + 2 H+ (R05238, EC 1.2.1.3). Catalysed by aldehyde dehydrogenase (NAD+): FIU28_18135.
  Phenylpropanoate <=> cis-3-(Carboxy-ethyl)-3,5-cyclo-hexadiene-1,2-diol. Phenylpropanoate + Oxygen + NADH + H+ <=> cis-3-(Carboxy-ethyl)-3,5-cyclo-hexadiene-1,2-diol + NAD+ (R06782, EC 1.14.12.19). Catalysed by 3-phenylpropionate/trans-cinnamate dioxygenase ferredoxin reductase component: FIU28_07925; 3-phenylpropionate/trans-cinnamate dioxygenase ferredoxin component: FIU28_05790.
  Urea-1-carboxylate <=> CO2. Urea-1-carboxylate + H2O <=> 2 CO2 + 2 Ammonia (R00005, EC 3.5.1.54). Catalysed by allophanate hydrolase: atzF (FIU28_07795).
  Phenylacetonitrile <=> 2-Phenylacetamide. Phenylacetonitrile + H2O <=> 2-Phenylacetamide (R07854, EC 4.2.1.84). Catalysed by nitrile hydratase subunit alpha: nthA; nitrile hydratase subunit beta: nthB.
  2-Phenylacetamide <=> Phenylacetic acid. 2-Phenylacetamide + H2O <=> Phenylacetic acid + Ammonia (R02540, EC 3.5.1.4). Catalysed by amidase: FIU28_06740.
  Bromoxynil <=> 3,5-Dibromo-4-hydroxybenzamide. Bromoxynil + H2O <=> 3,5-Dibromo-4-hydroxybenzamide (R07780, EC 4.2.1.84). Catalysed by nitrile hydratase subunit alpha: nthA; nitrile hydratase subunit beta: nthB.
  Benzonitrile <=> Benzamide. Benzonitrile + H2O <=> Benzamide (R05596, EC 4.2.1.84). Catalysed by nitrile hydratase subunit alpha: nthA; nitrile hydratase subunit beta: nthB.
  Benzamide <=> Benzoate. Benzamide + H2O <=> Benzoate + Ammonia (R05590, EC 3.5.1.4). Catalysed by amidase: FIU28_06740.

Name of this pathway: Microbial metabolism in diverse environments - Tardiphaga sp. vice154
KEGG pathway tarv01120
Class: Pathway map

Modules complete in this genome:
  Pentose phosphate pathway, non-oxidative phase, fructose-6P => ribose-5P (M00007)
  Assimilatory sulfate reduction, sulfate => H2S (M00176)
  Sulfur oxidation, SOX system, thiosulfate => sulfate (M00595)
